AGORA2 Acinetobacter baumannii NIPH 60: Thiamine metabolism
Organism: Acinetobacter baumannii NIPH 60
13 reactions and 14 genes.

1. 4-amino-5-hydroxymethyl-2-methylpyrimidine synthetase (AHMMPS)
   5-amino-1-(5-phospho-D-ribosyl)imidazole + H2O → 4-Amino-5-hydroxymethyl-2-methylpyrimidine + glycolaldehyde + 0.5 O2 + phosphate  (cytosol)
   Genes: F961_RS21190

2. hydroxymethylpyrimidine kinase (ATP) (HMPK1), EC 2.7.1.49
   4-Amino-5-hydroxymethyl-2-methylpyrimidine + ATP → 4-Amino-2-methyl-5-phosphomethylpyrimidine + ADP + H+  (cytosol)
   Genes: F961_RS18270

3. phosphomethylpyrimidine kinase (PMPK), EC 2.7.4.7
   4-Amino-2-methyl-5-phosphomethylpyrimidine + ATP → 2-Methyl-4-amino-5-hydroxymethylpyrimidine diphosphate + ADP  (cytosol)
   Genes: 1217647.3.2263_18.peg

4. thiamine-phosphate diphosphorylase (TMPPP), EC 2.5.1.3
   2-Methyl-4-amino-5-hydroxymethylpyrimidine diphosphate + 4-Methyl-5-(2-phosphoethyl)-thiazole + H+ → Diphosphate + Thiamin monophosphate  (cytosol)
   Genes: F961_RS09755

5. thiamine-phosphate kinase (TMPK), EC 2.7.4.16
   ATP + Thiamin monophosphate → ADP + Thiamine diphosphate  (cytosol)
   Genes: F961_RS08450

6. Thiamine-phosphate diphosphorylase (TMPPP_1)
   2-Methyl-4-amino-5-hydroxymethylpyrimidine diphosphate + 4-Methyl-5-[2-(phosphonooxy)ethyl]-1,3-thiazole-2-carboxylate + 2 H+ ⇌ CO2 + Diphosphate + Thiamin monophosphate  (cytosol)
   Genes: 1217647.3.487_5.peg

7. 4-amino-2-methyl-5-phosphomethylpyrimidine synthetase (AMPMS2)
   5-amino-1-(5-phospho-D-ribosyl)imidazole + H2O + NAD+ → 4-Amino-2-methyl-5-phosphomethylpyrimidine + 2 Formate + 3 H+ + NADH  (cytosol)

8. 4-amino-2-methyl-5-phosphomethylpyrimidine synthetase (AMPMS3)
   5-amino-1-(5-phospho-D-ribosyl)imidazole + S-Adenosyl-L-methionine → 4-Amino-2-methyl-5-phosphomethylpyrimidine + carbon monoxide + 5-Deoxyadenosine + Formate + 2 H+ + L-methionine  (cytosol)
   Genes: 1217647.3.2843_16.peg

9. Glycine oxidase (GLYO), EC 1.4.3.19
   Glycine + O2 → Hydrogen peroxide + Iminoglycine  (cytosol)
   Genes: 1217647.3.2183.peg

10. Thiazole synthase (DXYTST)
   1-deoxy-D-xylulose 5-phosphate + Iminoglycine + Thiocarboxy-[ThiS protein] ⇌ 2-[(2R,5Z)-2-Carboxy-4-methylthiazol-5(2H)-ylidene]ethyl phosphate + 2 H2O + H+ + [ThiS protein]  (cytosol)
   Genes: 1217647.3.694.peg

11. Glycine oxidase (GLYO1), EC 1.4.3.19, 1.4.3.3
   Glycine + H2O + O2 → glyoxylate + Hydrogen peroxide + Ammonium  (cytosol)
   Genes: F961_RS17865

12. hydroxyethylthiazole kinase (HETZK), EC 2.7.1.50
   4-Methyl-5-(2-hydroxyethyl)-thiazole + ATP → 4-Methyl-5-(2-phosphoethyl)-thiazole + ADP + H+  (cytosol)
   Genes: F961_RS11690

13. thiazole phosphate synthesis (THZPSN)
   ATP + L-cysteine + 1-deoxy-D-xylulose 5-phosphate + L-tyrosine → 4-Hydroxy-benzyl alcohol + 4-Methyl-5-(2-phosphoethyl)-thiazole + L-alanine + AMP + CO2 + H2O + H+ + Diphosphate  (cytosol)
   Genes: unknown gene and F961_RS10785 and F961_RS10790 and unknown genes and F961_RS15090